Pathway: Terpenoid backbone biosynthesis - Acinetobacter baumannii ACICU
KEGG pathway abc00900
Organism: Acinetobacter baumannii ACICU (Prokaryotes > Bacteria > other Gammaproteobacteria > Acinetobacter)
Projected from a reference pathway through KEGG orthologs, so not all of it need apply to this organism.
Class: Metabolism > Metabolism of terpenoids and polyketides

Terpenoids, also known as isoprenoids, are a large class of natural products consisting of isoprene (C5) units. There are two biosynthetic pathways, the mevalonate pathway and the non-mevalonate pathway or the MEP/DOXP pathway, for the terpenoid building blocks: isopentenyl diphosphate (IPP) and dimethylallyl diphosphate (DMAPP). The action of prenyltransferases then generates higher-order building blocks: geranyl diphosphate (GPP), farsenyl diphosphate (FPP), and geranylgeranyl diphosphate (GGPP), which are the precursors of monoterpenoids (C10), sesquiterpenoids (C15), and diterpenoids (C20), respectively. Condensation of these building blocks gives rise to the precursors of sterols (C30) and carotenoids (C40). The MEP/DOXP pathway is absent in higher animals and fungi, but in green plants the MEP/DOXP and mevalonate pathways co-exist in separate cellular compartments. The MEP/DOXP pathway, operating in the plastids, is responsible for the formation of essential oil monoterpenes and linalyl acetate, some sesquiterpenes, diterpenes, and carotenoids and phytol. The mevalonate pathway, operating in the cytosol, gives rise to triterpenes, sterols, and most sesquiterpenes.

C5 isoprenoid biosynthesis, non-mevalonate pathway (module M00096, partly present)
1. D-Glyceraldehyde 3-phosphate + Pyruvate <=> 1-Deoxy-D-xylulose 5-phosphate. Pyruvate + D-Glyceraldehyde 3-phosphate <=> 1-Deoxy-D-xylulose 5-phosphate + CO2 (R05636, EC 2.2.1.7). Catalysed by 1-deoxy-D-xylulose-5-phosphate synthase: ACICU_03307.
2. 1-Deoxy-D-xylulose 5-phosphate => 2-C-Methyl-D-erythritol 4-phosphate. 2-C-Methyl-D-erythritol 4-phosphate + NADP+ <=> 1-Deoxy-D-xylulose 5-phosphate + NADPH + H+ (R05688, EC 1.1.1.267). Catalysed by 1-deoxy-D-xylulose-5-phosphate reductoisomerase: ACICU_02094.
3. 2-C-Methyl-D-erythritol 4-phosphate => 4-(Cytidine 5'-diphospho)-2-C-methyl-D-erythritol. 2-C-Methyl-D-erythritol 4-phosphate + CTP <=> 4-(Cytidine 5'-diphospho)-2-C-methyl-D-erythritol + Diphosphate (R05633, EC 2.7.7.60). Catalysed by 2-C-methyl-D-erythritol 4-phosphate cytidylyltransferase: ACICU_02004.
4. 4-(Cytidine 5'-diphospho)-2-C-methyl-D-erythritol => 2-Phospho-4-(cytidine 5'-diphospho)-2-C-methyl-D-erythritol. 4-(Cytidine 5'-diphospho)-2-C-methyl-D-erythritol + ATP <=> 2-Phospho-4-(cytidine 5'-diphospho)-2-C-methyl-D-erythritol + ADP (R05634, EC 2.7.1.148). Catalysed by 4-diphosphocytidyl-2-C-methyl-D-erythritol kinase: ACICU_00788.
5. 2-Phospho-4-(cytidine 5'-diphospho)-2-C-methyl-D-erythritol => 2-C-Methyl-D-erythritol 2,4-cyclodiphosphate. 2-Phospho-4-(cytidine 5'-diphospho)-2-C-methyl-D-erythritol <=> 2-C-Methyl-D-erythritol 2,4-cyclodiphosphate + CMP (R05637, EC 4.6.1.12). Catalysed by 2-C-methyl-D-erythritol 2,4-cyclodiphosphate synthase: ACICU_02105.
6. 2-C-Methyl-D-erythritol 2,4-cyclodiphosphate => 1-Hydroxy-2-methyl-2-butenyl 4-diphosphate. 2-C-Methyl-D-erythritol 2,4-cyclodiphosphate + 2 Reduced ferredoxin <=> 1-Hydroxy-2-methyl-2-butenyl 4-diphosphate + H2O + 2 Oxidized ferredoxin (R08689, EC 1.17.7.1). Catalysed by (E)-4-hydroxy-3-methylbut-2-enyl-diphosphate synthase: ACICU_00511. Alternatively: 1-Hydroxy-2-methyl-2-butenyl 4-diphosphate + H2O + Oxidized flavodoxin <=> 2-C-Methyl-D-erythritol 2,4-cyclodiphosphate + Reduced flavodoxin (R10859, EC 1.17.7.3). Catalysed by (E)-4-hydroxy-3-methylbut-2-enyl-diphosphate synthase: ACICU_00511.
7. 1-Hydroxy-2-methyl-2-butenyl 4-diphosphate => Isopentenyl diphosphate. 1-Hydroxy-2-methyl-2-butenyl 4-diphosphate + 2 Reduced ferredoxin + 2 H+ <=> Isopentenyl diphosphate + 2 Oxidized ferredoxin + H2O (R05884, EC 1.17.7.4). Catalysed by 4-hydroxy-3-methylbut-2-en-1-yl diphosphate reductase: ACICU_03371.
8. Isopentenyl diphosphate <=> Dimethylallyl diphosphate. Reaction R01123. No gene is listed for this step.

C10-C20 isoprenoid biosynthesis, bacteria (module M00364, partly present)
1. Dimethylallyl diphosphate + Isopentenyl diphosphate => Geranyl diphosphate. Dimethylallyl diphosphate + Isopentenyl diphosphate <=> Diphosphate + Geranyl diphosphate (R01658, EC 2.5.1.1). Catalysed by farnesyl diphosphate synthase: ACICU_03012.
2. Geranyl diphosphate + Isopentenyl diphosphate => trans,trans-Farnesyl diphosphate. Geranyl diphosphate + Isopentenyl diphosphate <=> Diphosphate + trans,trans-Farnesyl diphosphate (R02003, EC 2.5.1.10). Catalysed by farnesyl diphosphate synthase: ACICU_03012.
3. trans,trans-Farnesyl diphosphate + Isopentenyl diphosphate => Geranylgeranyl diphosphate. Reaction R02061. No gene is listed for this step.

Further reactions
  Acetyl-CoA <=> Acetoacetyl-CoA. 2 Acetyl-CoA <=> CoA + Acetoacetyl-CoA (R00238, EC 2.3.1.9). Catalysed by acetyl-CoA C-acetyltransferase: ACICU_03100, ACICU_01767, ACICU_03091, ACICU_02254.
  1-Hydroxy-2-methyl-2-butenyl 4-diphosphate => Dimethylallyl diphosphate. Dimethylallyl diphosphate + 2 Oxidized ferredoxin + H2O <=> 1-Hydroxy-2-methyl-2-butenyl 4-diphosphate + 2 Reduced ferredoxin + 2 H+ (R08210, EC 1.17.7.4). Catalysed by 4-hydroxy-3-methylbut-2-en-1-yl diphosphate reductase: ACICU_03371.
  trans,trans-Farnesyl diphosphate => di-trans,poly-cis-Undecaprenyl diphosphate. trans,trans-Farnesyl diphosphate + 8 Isopentenyl diphosphate <=> di-trans,poly-cis-Undecaprenyl diphosphate + 8 Diphosphate (R06447, EC 2.5.1.31). Catalysed by undecaprenyl diphosphate synthase: ACICU_02096.
  trans,trans-Farnesyl diphosphate => all-trans-Octaprenyl diphosphate. trans,trans-Farnesyl diphosphate + 5 Isopentenyl diphosphate <=> all-trans-Octaprenyl diphosphate + 5 Diphosphate (R09248, EC 2.5.1.90). Catalysed by octaprenyl-diphosphate synthase: ACICU_02984.

Compounds on the reference map, across all species
Pyruvate; Acetyl-CoA; D-Glyceraldehyde 3-phosphate; Isopentenyl diphosphate; Dimethylallyl diphosphate; Acetoacetyl-CoA; Geranyl diphosphate; Geranylgeranyl diphosphate; (S)-3-Hydroxy-3-methylglutaryl-CoA; (R)-Mevalonate; trans,trans-Farnesyl diphosphate; (R)-5-Phosphomevalonate; (2E,6E)-Farnesol; (R)-5-Diphosphomevalonate; all-trans-Hexaprenyl diphosphate; cis-1,4-Polyisoprene; 2-trans,6-trans-Farnesal; all-trans-Nonaprenyl diphosphate; all-trans-Octaprenyl diphosphate; all-trans-Heptaprenyl diphosphate; Protein C-terminal S-farnesyl-L-cysteine; di-trans,poly-cis-Undecaprenyl diphosphate; Protein C-terminal S-farnesyl-L-cysteine methyl ester; Phytyl diphosphate; ditrans,polycis-Polyprenyl diphosphate; Polyprenol; 2-C-Methyl-D-erythritol 4-phosphate; 4-(Cytidine 5'-diphospho)-2-C-methyl-D-erythritol; 2-Phospho-4-(cytidine 5'-diphospho)-2-C-methyl-D-erythritol; 1-Deoxy-D-xylulose 5-phosphate; 2-C-Methyl-D-erythritol 2,4-cyclodiphosphate; 1-Hydroxy-2-methyl-2-butenyl 4-diphosphate; Isoprene; 2-cis,6-trans-Farnesyl diphosphate; all-trans-Decaprenyl diphosphate; trans,octacis-Decaprenyl diphosphate; Farnesylcysteine; 2-cis,6-cis-Farnesyl diphosphate; tritrans,heptacis-Undecaprenyl diphosphate; trans,polycis-Polyprenyl diphosphate; S-Farnesyl protein; trans,trans-Farnesyl phosphate; Isopentenyl phosphate; (R)-Mevalonate 3-phosphate; (R)-Mevalonate 3,5-bisphosphate; trans-Anhydromevalonate 5-phosphate

Related pathways
  Glycolysis / Gluconeogenesis; Ubiquinone and other terpenoid-quinone biosynthesis; Cysteine and methionine metabolism
